P1_A9 (Mvgnu/glyclact): Fatty Acid Degradation
Organism: an organism or community that the file does not name
6 reactions and 10 genes.
The model file names no subsystems; reactions are grouped by the subsystem or pathway that their identifiers have in BiGG, VMH, KEGG or MetaCyc, so a group may be only a fragment of its pathway.

- Crotonoyl-CoA + H+ + NADH -> Butanoyl-CoA + NAD+ in the cytosol. Acyl-CoA dehydrogenase (butanoyl-CoA) (EC 1.3.1.44, 1.3.1.9, 1.3.99.2), encoded by OCCDPDAO_01723 or OCCDPDAO_02737 or OCCDPDAO_04237 or OCCDPDAO_05678 or OCCDPDAO_05679.
- H+ + Trans-Hex-2-enoyl-CoA + NADH <-> Hexanoyl-CoA (n-C6:0CoA) + NAD+ in the cytosol. Acyl-CoA dehydrogenase (hexanoyl-CoA) (EC 1.3.1.44), encoded by OCCDPDAO_05678 or OCCDPDAO_05679.
- NAD+ + Octanoyl-CoA (n-C8:0CoA) <-> H+ + NADH + Trans-Oct-2-enoyl-CoA in the cytosol. Acyl-CoA dehydrogenase (octanoyl-CoA) (EC 1.3.99.3), encoded by OCCDPDAO_05678 or OCCDPDAO_05679.
- ATP + CoA + Tetradecanoate (n-C14:0) -> AMP + Diphosphate + Tetradecanoyl-CoA (n-C14:0CoA) in the cytosol. Fatty acid  CoA ligase  tetradecanoate, encoded by OCCDPDAO_01427 or OCCDPDAO_03645 or OCCDPDAO_04870 or OCCDPDAO_05889.
- NAD+ + Tetradecanoyl-CoA (n-C14:0CoA) <-> H+ + NADH + Trans-Tetradec-2-enoyl-CoA in the cytosol. Acyl-CoA dehydrogenase (tetradecanoyl-CoA) (EC 1.3.99.3), encoded by OCCDPDAO_05678 or OCCDPDAO_05679.
- (S)-3-Hydroxybutanoyl-CoA + 4 H+ -> Crotonyl-CoA + H2O in the cytosol. HBCH, encoded by OCCDPDAO_02880.